Fatty acid oxidation in Escherichia coli KTE113
Subsystem of AGORA2 Escherichia coli KTE113, a genome-scale metabolic model of Escherichia coli KTE113, version 2.01. It holds 21 reactions and 22 genes.

1. acetyl-CoA C-acyltransferase (butanoyl-CoA) (r) (ACACT2r), EC 2.3.1.16
   Acetyl-CoA + Butanoyl-CoA <=> 3-Oxohexanoyl-CoA + CoA  (cytosol)
   Genes: (WP_000531977.1 or WIE_RS10750 or WIE_RS10185 or WIE_RS02495 or WP_000438714.1) or (WIE_RS10185 or WP_000786533.1 or WIE_RS07715 or WIE_RS10750 or WP_000656011.1 or WIE_RS02495)

2. acetyl-CoA C-acyltransferase (hexanoyl-CoA) (r) (ACACT3r), EC 2.3.1.16
   Acetyl-CoA + Hexanoyl-CoA (n-C6:0CoA) <=> 3-Oxooctanoyl-CoA + CoA  (cytosol)
   Genes: WIE_RS10185 or WP_000531977.1 or WIE_RS10750 or WIE_RS02495 or WP_000438714.1

3. acetyl-CoA C-acyltransferase (octanoyl-CoA) (r) (ACACT4r), EC 2.3.1.16
   Acetyl-CoA + Octanoyl-CoA (n-C8:0CoA) <=> 3-Oxodecanoyl-CoA + CoA  (cytosol)
   Genes: WIE_RS02495 or WP_000438714.1 or WP_000531977.1 or WIE_RS10750 or WIE_RS10185

4. acetyl-CoA C-acyltransferase (decanoyl-CoA) (r) (ACACT5r), EC 2.3.1.16
   Acetyl-CoA + Decanoyl-CoA (n-C10:0CoA) <=> 3-Oxododecanoyl-CoA + CoA  (cytosol)
   Genes: WIE_RS10185 or WIE_RS10750 or WP_000531977.1 or WP_000438714.1 or WIE_RS02495

5. acetyl-CoA C-acyltransferase (dodecanoyl-CoA) (r) (ACACT6r), EC 2.3.1.16
   Acetyl-CoA + Dodecanoyl-CoA (n-C12:0CoA) <=> 3-Oxotetradecanoyl-CoA + CoA  (cytosol)
   Genes: WP_000438714.1 or WIE_RS02495 or WIE_RS10750 or WP_000531977.1 or WIE_RS10185

6. acetyl-CoA C-acyltransferase (tetradecanoyl-CoA) (r) (ACACT7r), EC 2.3.1.16
   Acetyl-CoA + Tetradecanoyl-CoA (n-C14:0CoA) <=> 3-oxopalmitoyl-CoA(4-) + CoA  (cytosol)
   Genes: WIE_RS02495 or WP_000438714.1 or WP_000531977.1 or WIE_RS10750 or WIE_RS10185

7. O-Acylcarnitine acylhydrolase (ACAH)
   H2O + O-Acylcarnitine <=> R total + L-Carnitine + H+  (cytosol)
   Genes: WIE_RS18150 or WP_000815435.1

8. crotonobetainyl-CoA: carnitine CoA transferase (CRNCBCT), EC 2.8.3.21
   L-Carnitine + crotonobetainyl-CoA <=> L-Carnitinyl-CoA + crotonobetaine  (cytosol)
   Genes: WIE_RS21730

9. Butyrobetainyl-CoA conversion to crotonobetainyl-CoA (BBTCOAOX)
   gamma-butyrobetainyl-CoA + NAD+ <=> crotonobetainyl-CoA + H+ + NADH  (cytosol)

10. Acylcoa Hydrolase, Cis, Cis-11, 14-Eicosadienoyl Coenzyme A (CE4843HYDc)
   cis,cis-11,14-eicosadienoyl-CoA + H2O => CoA + Cis,Cis-11,14-Eicosadienoic Acid + H+  (cytosol)
   Genes: WIE_RS11105 or WIE_RS20135

11. (13Z,16Z)-Docosadi-13,16-enoyl-CoA hydrolase (DCOAH)
   (13Z,16Z)-Docosadi-13,16-enoyl-CoA + H2O <=> CoA + 13,16-Docosadienoic acid + 2 H+  (cytosol)
   Genes: WIE_RS20135 or WIE_RS11105

12. fatty-acyl-ACP hydrolase (FA80ACPHi), EC 3.1.2.21
   H2O + Octanoyl-ACP (n-C8:0ACP) => acyl carrier protein + H+ + octanoate (n-C8:0)  (cytosol)
   Genes: WIE_RS20135 or WIE_RS11105

13. Acetyl Coenzyme A Acp Transacylase (ACOATA), EC 2.3.1.38
   acyl carrier protein + Acetyl-CoA <=> Acetyl-ACP + CoA  (cytosol)
   Genes: WIE_RS16085 and WIE_RS16105

14. fatty-acyl-ACP hydrolase (FAACPH)
   Decanoyl-ACP (n-C10:0ACP) + H2O <=> acyl carrier protein + caprate + H+  (cytosol)
   Genes: WIE_RS20135 or WIE_RS11105

15. Malonyl Coenzyme A-Acp Transacylase (MCOATA), EC 2.3.1.85
   acyl carrier protein + Malonyl-CoA <=> CoA + Malonyl-[acyl-carrier protein]  (cytosol)
   Genes: WIE_RS16100 or WP_000191380.1

16. (3S)-3-Hydroxyacyl-CoA:NAD+ oxidoreductase (HACLCOAOR)
   (S)-3-Hydroxyacyl-CoA + NAD+ <=> 3-Oxoacyl-CoA + H+ + NADH  (cytosol)
   Genes: WIE_RS10190 or WIE_RS02490

17. Palmitoyl Coenzyme A Hydrolase (HMR_0366), EC 3.1.2.2
   clupanodonyl CoA + H2O => clupanodonic acid + CoA + H+  (cytosol)
   Genes: WIE_RS20135 or WIE_RS11105

18. Palmitoyl Coenzyme A Hydrolase (HMR_0382), EC 3.1.2.2
   11Z,14Z,17Z-Eicosatrienoyl Coenzyme A + H2O => 11,14,17-Eicosatrienoic acid + CoA + H+  (cytosol)
   Genes: WIE_RS11105 or WIE_RS20135

19. Palmitoyl Coenzyme A Hydrolase (HMR_0414), EC 3.1.2.2
   adrenyl coenzyme A + H2O => adrenic acid + CoA + H+  (cytosol)
   Genes: WIE_RS20135 or WIE_RS11105

20. Palmitoyl-CoA:retinol O-acyltransferase (PCOAAT)
   O2 + Palmitoyl-CoA (n-C16:0CoA) + All-trans-Retinol => Retinyl Palmitate + CoA + H2O  (cytosol)
   Genes: WIE_RS10405 or WP_000086709.1

21. (5-Glutamyl)-Peptide:Amino-Acid 5-Glutamyltransferase Arachidonic Acid Metabolism (r0641), EC 3.4.19.14
   H2O + leukotriene C4(2-) <=> L-glutamate + Leukotriene D4  (cytosol)
   Genes: WP_000513804.1

Genes: WP_000531977.1, WIE_RS10750, WIE_RS10185, WIE_RS02495, WP_000438714.1, WP_000786533.1, WIE_RS07715, WP_000656011.1, WIE_RS18150, WP_000815435.1, WIE_RS16085, WIE_RS16105, WIE_RS11105, WIE_RS20135, WIE_RS21730, WIE_RS10190, WIE_RS02490, WIE_RS16100, WP_000191380.1, WIE_RS10405, WP_000086709.1, WP_000513804.1